Reactions with no subsystem in Acidobacterium ailaaui PMMR2
Subsystem of EMBL GEMs Acidobacterium ailaaui PMMR2, a genome-scale metabolic model of Acidobacterium ailaaui PMMR2. It holds 15 reactions and 12 genes.

1. Arsenate reductase (thioredoxin) (ASR2), EC 1.20.4.4
   Arsenate + Reduced thioredoxin → Arsenite + H2O + Oxidized thioredoxin  (cytosol)
   Genes: WP_026443641.1

2. CYSS2, EC 2.5.1.47
   O-Acetyl-L-serine + Thiosulfate → Acetate + S-Sulfo-L-cysteine  (cytosol)
   Genes: WP_026442498.1

3. 3 hydroxyacyl CoA dehydratase  3 hydroxydodecanoyl CoA (ECOAH5_2)
   (S)-3-Hydroxydodecanoyl-CoA ⇌ H2O + Trans Dodec 2 enoyl CoA  (cytosol)

4. 3 hydroxyacyl CoA dehydrogenase  acetoacetyl CoA (HACD1_2)
   Acetoacetyl-CoA + H+ + NADH ⇌ NAD+ + S 3 Hydroxybutyryl CoA  (cytosol)
   Genes: WP_026443046.1 or WP_044934765.1

5. 3 hydroxyacyl CoA dehydratase  3 hydroxybutanoyl CoA (ECOAH1_2)
   S 3 Hydroxybutyryl CoA ⇌ Crotonoyl-CoA + H2O  (cytosol)

6. IMP cyclohydrolase (ICH), EC 3.5.4.10
   5-Formamido-1-(5-phospho-D-ribosyl)imidazole-4-carboxamide → H2O + IMP  (cytosol)
   Genes: WP_026443501.1

7. Acetohydroxy acid isomeroreductase (KARA1i), EC 1.1.1.86
   (S)-2-Acetolactate + H+ + NADPH → (R)-2,3-Dihydroxy-3-methylbutanoate + NADP+  (cytosol)
   Genes: WP_026441860.1

8. Phosphoglycerate kinase (PGK_1)
   3-Phospho-D-glyceroyl phosphate + ADP ⇌ 3-Phospho-D-glycerate + ATP  (cytosol)
   Genes: WP_026441510.1

9. Phosphoglycerate mutase (PGM_1), EC 5.4.2.12
   3-Phospho-D-glycerate ⇌ D-Glycerate 2-phosphate  (cytosol)
   Genes: WP_026443343.1

10. PPGKr, EC 3.1.3.9
   D-Glucose 6-phosphate + H2O → D-Glucose + Phosphate  (cytosol)
   Genes: WP_026443703.1

11. Cysteine lyase (nadph) (CYSLY3)
   L-Cysteine + H+ + NADPH → L-Alanine + Hydrogen sulfide + NADP+  (cytosol)
   Genes: WP_026441743.1

12. Biomass reaction (Growth)
   0.000215957 10-Formyltetrahydrofolate + 0.497466 L-Alanine + 0.000215957 S-Adenosyl-L-methionine + 0.286451 L-Arginine + 0.233442 L-Asparagine + 0.233442 L-Aspartate + 52.4155 ATP + 0.00504062 Calcium + 0.00504062 Chloride + 0.000557809 CoA + 9.68419e-05 Co2+ + 0.129292 CTP + 0.000686609 Cu2+ + 0.0886878 L-Cysteine + 0.0253397 DATP + 0.0261638 DCTP + 0.0261638 DGTP + 0.0253397 DTTP + 0.000215957 FAD + 0.00650293 Fe2+ + 0.00756142 Fe3+ + 0.254849 L-Glutamine + 0.254849 L-Glutamate + 0.59329 Glycine + 0.208303 GTP + 47.0666 H2O + 0.0917461 L-Histidine + 0.281354 L-Isoleucine + 0.189029 Potassium + 0.436303 L-Leucine + 0.332324 L-Lysine + 0.148832 L-Methionine + 0.00840103 Magnesium + 0.000215957 5,10-Methylenetetrahydrofolate + 0.000669178 Mn2+ + 9.68419e-05 Menaquinol 8 + 0.00177318 NAD+ + 0.000432883 NADP+ + 0.179414 L-Phenylalanine + 0.214074 L-Proline + 0.000215957 Pyridoxal 5'-phosphate + 0.000215957 Riboflavin + 0.208977 L-Serine + 0.004201 Sulfate + 0.000215957 5,6,7,8-Tetrahydrofolate + 0.000215957 Thiamine diphosphate + 0.245675 L-Threonine + 0.0550478 L-Tryptophan + 0.133541 L-Tyrosine + 0.0968419 Undecaprenyl-diphospho-N-acetylmuramoyl-(N-acetylglucosamine)-L-ala-D-glu-meso-2,6-diaminopimeloyl-D-ala-D-ala + 0.139553 UTP + 0.409798 L-Valine + 0.000330231 Zinc → 52.2462 ADP + 52.2462 H+ + 52.242 Phosphate + 0.749462 Diphosphate  (cytosol)

13. Cystathionine g lyase (CYSTGL_1)
   H2O + L Cystathionine → 2-Oxobutanoate + L-Cysteine + Ammonium  (cytosol)
   Genes: WP_026442753.1

14. Cystathionine b lyase (CYSTL_1)
   H2O + L Cystathionine → L-Homocysteine + Ammonium + Pyruvate  (cytosol)
   Genes: WP_026442753.1

15. Cystathionine b synthase (CYSTS_2)
   L-Homocysteine + L-Serine → H2O + L Cystathionine  (cytosol)
   Genes: WP_044934331.1